One subsystem of P1_C12 (Mvgnu/glyclact), a genome-scale metabolic model of an organism or community that the file does not name: 4 reactions and 6 genes.
The model file names no subsystems; reactions are grouped by the subsystem or pathway that their identifiers have in BiGG, VMH, KEGG or MetaCyc, so a group may be only a fragment of its pathway.

reaction | equation | compartment | EC | gene rule | PMID
CELLBpts_2 | Cellobiose [extracellular space] + 2 H+ [cytosol] + Phosphoenolpyruvate [cytosol] -> Cellobiose 6 phosphate C12H21O14P [cytosol] + Pyruvate [cytosol] | several | - | FDLLJNEI_03701 or FDLLJNEI_03848 or FDLLJNEI_04759 | -
GLCADpts | Alpha D-glucose [extracellular space] + Phosphoenolpyruvate [cytosol] -> Alpha-D-glucose 6 phosphate [cytosol] + Pyruvate [cytosol] | several | - | FDLLJNEI_03926 | -
D-sorbitol transport via PEP:Pyr PTS | Phosphoenolpyruvate [cytosol] + D-Sorbitol [extracellular space] -> Pyruvate [cytosol] + D-Sorbitol 6-phosphate [cytosol] | several | - | FDLLJNEI_03371 or FDLLJNEI_04302 | -
UACCpts | H2O [cytosol] + Phosphoenolpyruvate [cytosol] + UDP-N-acetyl-3-O-(1-carboxyvinyl)-D-glucosamine [extracellular space] -> 3 H+ [cytosol] + Phosphate [cytosol] + Pyruvate [cytosol] + UDP-N-acetyl-3-O-(1-carboxyvinyl)-D-glucosamine [cytosol] | several | - | - | -

Genes: FDLLJNEI_03701, FDLLJNEI_03848, FDLLJNEI_04759, FDLLJNEI_03926, FDLLJNEI_03371, FDLLJNEI_04302

Subsystem: PEP-dependent transporter